One carbon pool by folate in Allochromatium vinosum DSM 180
Subsystem of KBase model GCF_000025485.1, a genome-scale metabolic model of Allochromatium vinosum DSM 180. It holds 7 reactions and 4 genes.
The model file names no subsystems; reactions are grouped by the subsystem or pathway that their identifiers have in BiGG, VMH, KEGG or MetaCyc, so a group may be only a fragment of its pathway.

1. 5-methyltetrahydrofolate:NADP+ oxidoreductase, EC 1.5.1.20
   NADP + 5-Methyltetrahydrofolate ⇌ NADPH + H+ + 5-10-Methylenetetrahydrofolate  (cytosol)
   Genes: ALVIN_RS01610

2. 5,10-methylenetetrahydrofolate:NADP+ oxidoreductase, EC 1.5.1.5
   NADP + 5-10-Methylenetetrahydrofolate ⇌ NADPH + 5-10-Methenyltetrahydrofolate  (cytosol)
   Genes: ALVIN_RS10105

3. 5,10-Methenyltetrahydrofolate 5-hydrolase(decyclizing), EC 3.5.4.9
   H2O + 5-10-Methenyltetrahydrofolate ⇌ H+ + 10-Formyltetrahydrofolate  (cytosol)
   Genes: ALVIN_RS10105

4. 5-methyltetrahydrofolate:NAD+ oxidoreductase, EC 1.5.1.20
   NAD + 5-Methyltetrahydrofolate ⇌ NADH + H+ + 5-10-Methylenetetrahydrofolate  (cytosol)
   Genes: ALVIN_RS01610

5. 5-Formyltetrahydrofolate cyclo-ligase (ADP-forming), EC 6.3.3.2
   ATP + 5-Formyltetrahydrofolate → ADP + Phosphate + 5-10-Methenyltetrahydrofolate  (cytosol)
   Genes: ALVIN_RS14470

6. 5,6,7,8-Tetrahydrofolate:NADP+ oxidoreductase, EC 1.5.1.3
   NADP + Tetrahydrofolate ⇌ NADPH + H+ + Dihydrofolate  (cytosol)
   Genes: ALVIN_RS10705

7. Dihydrofolate:NADP+ oxidoreductase, EC 1.5.1.3
   NADP + Dihydrofolate ⇌ NADPH + H+ + Folate  (cytosol)
   Genes: ALVIN_RS10705